Coprosoma_intestinipullorum_corn_gapFilled_adapted (ParkinsonLab/Chicken_microbiome): UDP-N-acetylmuramoyl-pentapeptide biosynthesis III (meso-diaminopimelate containing)
Organism: an organism or community that the file does not name
3 reactions and 4 genes.

1. D-AlanineD-Alanine ligase (ADP-forming) (rxn00851_c0), EC 6.3.2.4
   ATP + 2 D-Alanine → ADP + Phosphate + H+ + Ala-Ala  (cytosol)
   Genes: k141_222_11838_10738

2. UDP-N-acetylmuramoyl-L-alanyl-D-glutamate:(L)-meso-2,6-diaminoheptanedioate gamma-ligase (ADP-forming) (rxn02011_c0), EC 6.3.2.13
   ATP + UDP-N-acetylmuramoyl-L-alanyl-D-glutamate + meso-2,6-Diaminopimelate → ADP + Phosphate + H+ + UDP-N-acetylmuramoyl-L-alanyl-D-gamma-glutamyl-meso-2-6-diaminopimelate  (cytosol)
   Genes: k141_121_3900_2551 or k141_126_466_1770

3. UDP-N-acetylmuramate:L-alanine ligase (ADP-forming) (rxn02286_c0), EC 6.3.2.8
   ATP + L-Alanine + UDP-MurNAc → ADP + Phosphate + H+ + UDP-N-acetylmuramoyl-L-alanine  (cytosol)
   Genes: k141_264_6272_7564

Genes: k141_222_11838_10738, k141_121_3900_2551, k141_126_466_1770, k141_264_6272_7564